One subsystem of Lreu_LR2 (Lactobacillus_reuteri_MM41A_GEM), a genome-scale metabolic model of Limosilactobacillus reuteri: 25 reactions and 26 genes.
The model file names no subsystems; reactions are grouped by the subsystem or pathway that their identifiers have in BiGG, VMH, KEGG or MetaCyc, so a group may be only a fragment of its pathway.

reaction | equation | compartment | EC | gene rule | PMID
Acetyl-CoA C-acetyltransferase | 2 Acetyl-CoA <=> Acetoacetyl-CoA + Coenzyme A | cytosol | 2.3.1.9 | b2342_missing or DKZ28_06350 or b3845_missing | -
3-hydroxyacyl-CoA dehydrogenase (acetoacetyl-CoA) | Acetoacetyl-CoA + H+ + Nicotinamide adenine dinucleotide - reduced <=> (S)-3-Hydroxybutanoyl-CoA + Nicotinamide adenine dinucleotide | cytosol | 1.1.1.35 | DKZ28_10100 or b2341_missing | -
3-hydroxyacyl-CoA dehydratase (3-hydroxybutanoyl-CoA) | (S)-3-Hydroxybutanoyl-CoA <=> Crotonoyl-CoA + H2O | cytosol | 4.2.1.150, 4.2.1.17, 4.2.1.55 | b2341_missing or DKZ28_10100 | -
Acetyl-CoA carboxylase | Acetyl-CoA + ATP + Bicarbonate => ADP + H+ + Malonyl CoA + Phosphate | cytosol | 6.4.1.2 | (((DKZ28_10290 and LLMG_RS08940_missing and DKZ28_10295 and DKZ28_10285 and (DKZ28_06985 or LLMG_RS10805_missing)) or (DKZ28_10285 and DKZ28_10290 and b3255_missing and DKZ28_10295)) or ((lp_0592_missing and (lp_0362_missing or lp_0589_missing) and lp_0590_missing and lp_0591_missing and (DKZ28_06985 or lp_0854_missing)) or (DKZ28_10295 and (lp_1676_missing or lp_0362_missing) and DKZ28_10285 and DKZ28_10290 and (DKZ28_06985 or lp_0854_missing)))) or (DKZ28_06985 and DKZ28_10275 and DKZ28_10295 and DKZ28_10290 and DKZ28_10285) | -
Malonyl-CoA:[acyl-carrier-protein] S-malonyltransferase | Acyl carrier protein + Malonyl CoA <=> Coenzyme A + Malonyl acyl carrier protein | cytosol | 2.3.1.-, 2.3.1.0, 2.3.1.39, 2.3.1.85, 2.3.1.86 | DKZ28_10260 | -
Beta-ketoacyl-ACP synthase | Acetyl-ACP + H+ + Malonyl acyl carrier protein => Acyl carrier protein + Acetoacetyl acyl carrier protein + CO2 | cytosol | 2.3.1.-, 2.3.1.179, 2.3.1.180, 2.3.1.41, 2.3.1.85, 2.3.1.86 | b2323_missing or DKZ28_10270 | -
Acetyl-CoA ACP transacylase | Acyl carrier protein + Acetyl-CoA <=> Acetyl-ACP + Coenzyme A | cytosol | 2.3.1.-, 2.3.1.179, 2.3.1.180, 2.3.1.38, 2.3.1.41, 2.3.1.85, 2.3.1.86 | b1094_missing and DKZ28_10250 | -
Beta-ketoacyl-ACP synthase (2) | Acetyl-CoA + H+ + Malonyl acyl carrier protein => Acetoacetyl acyl carrier protein + CO2 + Coenzyme A | cytosol | 2.3.1.180 | lp_0588_missing or DKZ28_10250 | -
3-cis-2-trans-enoyl-CoA isomerase | Tetradecenoyl-CoA (n-C14:1CoA) <=> Trans-Tetradec-2-enoyl-CoA | cytosol | 5.3.3.8 | DKZ28_10100 | -
3-hydroxyacyl-CoA dehydratase (3-hydroxytetradecanoyl-CoA) | (S)-3-Hydroxytetradecanoyl-CoA <=> H2O + Trans-Tetradec-2-enoyl-CoA | cytosol | 4.2.1.17, 4.2.1.74 | b2341_missing or DKZ28_10100 | -
3-cis-2-trans-enoyl-CoA isomerase | Hexadecenoyl-CoA (n-C16:1CoA) <=> Trans-Hexadec-2-enoyl-CoA | cytosol | 5.3.3.8 | DKZ28_10100 | -
3-hydroxyacyl-CoA dehydratase (3-hydroxyhexadecanoyl-CoA) | (S)-3-Hydroxyhexadecanoyl-CoA <=> H2O + Trans-Hexadec-2-enoyl-CoA | cytosol | 4.2.1.17, 4.2.1.74 | b2341_missing or DKZ28_10100 | -
3-cis-2-trans-enoyl-CoA isomerase | Octadecenoyl-CoA (n-C18:1CoA) <=> Trans-Octadec-2-enoyl-CoA | cytosol | 5.3.3.8 | DKZ28_10100 | -
3-hydroxyacyl-CoA dehydratase (3-hydroxyoctadecanoyl-CoA) | (S)-3-Hydroxyoctadecanoyl-CoA <=> H2O + Trans-Octadec-2-enoyl-CoA | cytosol | 4.2.1.134, 4.2.1.17 | b2341_missing or DKZ28_10100 | -
3-hydroxyacyl-CoA dehydrogenase (3-oxohexanoyl-CoA) | 3-Oxohexanoyl-CoA + H+ + Nicotinamide adenine dinucleotide - reduced <=> (S)-3-Hydroxyhexanoyl-CoA + Nicotinamide adenine dinucleotide | cytosol | 1.1.1.211, 1.1.1.35 | DKZ28_10100 or b2341_missing | -
3-hydroxyacyl-CoA dehydratase (3-hydroxyhexanoyl-CoA) | (S)-3-Hydroxyhexanoyl-CoA <=> H2O + Trans-Hex-2-enoyl-CoA | cytosol | 4.2.1.17, 4.2.1.74 | b2341_missing or DKZ28_10100 | -
3-hydroxyacyl-CoA dehydrogenase (3-oxooctanoyl-CoA) | 3-Oxooctanoyl-CoA + H+ + Nicotinamide adenine dinucleotide - reduced <=> (S)-3-Hydroxyoctanoyl-CoA + Nicotinamide adenine dinucleotide | cytosol | 1.1.1.211, 1.1.1.35 | DKZ28_10100 or b2341_missing | -
3-hydroxyacyl-CoA dehydratase (3-hydroxyoctanoyl-CoA) | (S)-3-Hydroxyoctanoyl-CoA <=> H2O + Trans-Oct-2-enoyl-CoA | cytosol | 4.2.1.17, 4.2.1.74 | b2341_missing or DKZ28_10100 | -
3-hydroxyacyl-CoA dehydrogenase (3-oxodecanoyl-CoA) | 3-Oxodecanoyl-CoA + H+ + Nicotinamide adenine dinucleotide - reduced <=> (S)-3-Hydroxydecanoyl-CoA + Nicotinamide adenine dinucleotide | cytosol | 1.1.1.211, 1.1.1.35 | DKZ28_10100 or b2341_missing | -
3-hydroxyacyl-CoA dehydratase (3-hydroxydecanoyl-CoA) | (S)-3-Hydroxydecanoyl-CoA <=> Trans-Dec-2-enoyl-CoA + H2O | cytosol | 4.2.1.17, 4.2.1.74 | b2341_missing or DKZ28_10100 | -
3-hydroxyacyl-CoA dehydrogenase (3-oxododecanoyl-CoA) | 3-Oxododecanoyl-CoA + H+ + Nicotinamide adenine dinucleotide - reduced <=> (S)-3-Hydroxydodecanoyl-CoA + Nicotinamide adenine dinucleotide | cytosol | 1.1.1.211, 1.1.1.35 | DKZ28_10100 or b2341_missing | -
3-hydroxyacyl-CoA dehydratase (3-hydroxydodecanoyl-CoA) | (S)-3-Hydroxydodecanoyl-CoA <=> Trans-Dodec-2-enoyl-CoA + H2O | cytosol | 4.2.1.17, 4.2.1.74 | b2341_missing or DKZ28_10100 | -
3-hydroxyacyl-CoA dehydrogenase (3-oxotetradecanoyl-CoA) | 3-Oxotetradecanoyl-CoA + H+ + Nicotinamide adenine dinucleotide - reduced <=> (S)-3-Hydroxytetradecanoyl-CoA + Nicotinamide adenine dinucleotide | cytosol | 1.1.1.211, 1.1.1.35 | DKZ28_10100 or b2341_missing | -
3-hydroxyacyl-CoA dehydrogenase (3-oxohexadecanoyl-CoA) | 3-Oxohexadecanoyl-CoA + H+ + Nicotinamide adenine dinucleotide - reduced <=> (S)-3-Hydroxyhexadecanoyl-CoA + Nicotinamide adenine dinucleotide | cytosol | 1.1.1.211, 1.1.1.35 | b2341_missing or DKZ28_10100 | -
3-hydroxyacyl-CoA dehydrogenase (3-oxooctadecanoyl-CoA), peroxisomal | 3-Oxooctadecanoyl-CoA + H+ + Nicotinamide adenine dinucleotide - reduced <=> (S)-3-Hydroxyoctadecanoyl-CoA + Nicotinamide adenine dinucleotide | cytosol | 1.1.1.35 | DKZ28_10100 or b2341_missing | -

Subsystem: Membrane Lipid Metabolism